One subsystem of Path2Models BMID000000142546, a genome-scale metabolic model of Rhodospirillum rubrum F11: 2 reactions and 2 genes.
The model assigns no subsystems; reactions are grouped by the KEGG pathway of their KEGG reaction, so a group may be only a fragment of its pathway. Arrows are two-way because the pipeline did not curate directions.

- H(+) + dTDP-4-dehydro-6-deoxy-L-mannose(2-) + NADPH ⇌ NADP(+) + dTDP-6-deoxy-beta-L-mannose in the intracellular. dTDP-6-deoxy-L-talose:NADP+ 4-oxidoreductase (EC 1.1.1.133, 1.1.1.134), encoded by F11_14040.
- H2O + dTDP-4-dehydro-6-deoxy-alpha-D-glucose ⇌ dTDP-alpha-D-glucose in the intracellular. dTDPglucose 4,6-hydro-lyase (EC 4.2.1.46), encoded by F11_16660.

Subsystem: Polyketide sugar unit biosynthesis